One subsystem of Bordetella pertussis Tohama I SEED model (ModelSEED/ProjectNotebooks), a genome-scale metabolic model of Bordetella pertussis Tohama I: 5 reactions and 5 genes.

- ATP + L-Glutamate + H+ <-> ADP + L-Glutamyl 5-phosphate in the cytosol. ATP:L-glutamate 5-phosphotransferase (EC 2.7.2.11), encoded by peg.645.
- NADPH + L-Glutamyl 5-phosphate -> NADP + Phosphate + L-Glutamate5-semialdehyde in the cytosol. L-Glutamate-5-semialdehyde:NADP+ 5-oxidoreductase (phosphorylationg) (EC 1.2.1.41), encoded by peg.1783.
- NAD + L-Proline <-> NADH + H+ + 1-Pyrroline-5-carboxylate in the cytosol. L-Proline:NAD+ 5-oxidoreductase (EC 1.5.1.2), encoded by peg.1126.
- NADP + L-Proline <-> NADPH + H+ + 1-Pyrroline-5-carboxylate in the cytosol. L-Proline:NADP+ 5-oxidoreductase (EC 1.5.1.2), encoded by peg.1126.
- H2O + NADP + L-Glutamate <-> NADPH + NH3 + 2-Oxoglutarate + H+ in the cytosol. L-Glutamate:NADP+ oxidoreductase (deaminating) (EC 1.4.1.3), encoded by peg.1633 or peg.319.

Genes: peg.645, peg.1126, peg.1783, peg.1633, peg.319

Subsystem: Proline Synthesis